AGORA 1.03 Sulfolobus solfataricus P2: Tryptophan metabolism
Organism: Sulfolobus solfataricus P2
10 reactions and 10 genes.

1. Acetyl Coenzyme A C-Acetyltransferase, EC 2.3.1.9
   2 Acetyl-CoA <-> Acetoacetyl-CoA + CoA  (cytosol)
   Genes: (g.637.peg.1262 or g.637.peg.1365) or (g.637.peg.1365 or g.637.peg.1262)

2. anthranilate synthase, EC 4.1.3.27
   chorismate + L-glutamine -> anthranilate + L-glutamate(1-) + H+ + pyruvate  (cytosol)
   Genes: 273057.1.peg.808 or 273057.1.peg.809

3. anthranilate phosphoribosyltransferase, EC 2.4.2.18
   anthranilate + 5-Phospho-alpha-D-ribose 1-diphosphate -> Diphosphate + N-(5-Phospho-D-ribosyl)anthranilate  (cytosol)
   Genes: 273057.1.peg.806

4. phosphoribosylanthranilate isomerase, EC 5.3.1.24
   N-(5-Phospho-D-ribosyl)anthranilate <-> 1-(2-Carboxyphenylamino)-1-deoxy-D-ribulose 5-phosphate  (cytosol)
   Genes: 273057.1.peg.807

5. indole-3-glycerol-phosphate synthase, EC 4.1.1.48
   1-(2-Carboxyphenylamino)-1-deoxy-D-ribulose 5-phosphate + H+ -> C-(3-Indolyl)-glycerol 3-phosphate + CO2 + H2O  (cytosol)
   Genes: 273057.1.peg.810

6. tryptophan synthase (indoleglycerol phosphate), EC 4.2.1.20
   C-(3-Indolyl)-glycerol 3-phosphate + L-serine -> Glyceraldehyde 3-phosphate + H2O + L-tryptophan  (cytosol)
   Genes: 273057.1.peg.804 or 273057.1.peg.805

7. tryptophan transaminase, EC 2.6.1.27
   2-Oxoglutarate + L-tryptophan <-> L-glutamate(1-) + Indolepyruvate  (cytosol)
   Genes: 273057.1.peg.537

8. tryptophan synthase (indoleglycerol phosphate), EC 4.1.2.8, 4.2.1.20
   C-(3-Indolyl)-glycerol 3-phosphate -> Glyceraldehyde 3-phosphate + Indole  (cytosol)
   Genes: 273057.1.peg.804 or 273057.1.peg.805

9. tryptophan synthase (indole), EC 4.2.1.122, 4.2.1.20
   Indole + L-serine -> H2O + L-tryptophan  (cytosol)
   Genes: 273057.1.peg.804 or 273057.1.peg.805

10. anthranilate synthase 2, EC 4.1.3.27
   chorismate + Ammonium -> anthranilate + H2O + H+ + pyruvate  (cytosol)
   Genes: 273057.1.peg.808 or 273057.1.peg.809

Genes: g.637.peg.1262, g.637.peg.1365, 273057.1.peg.806, 273057.1.peg.808, 273057.1.peg.809, 273057.1.peg.810, 273057.1.peg.807, 273057.1.peg.804, 273057.1.peg.805, 273057.1.peg.537